One subsystem of 1496.3066.PATRIC.KEGGprot.bhi (csbl/cdifficile_diet_interactions), a genome-scale metabolic model of an organism or community that the file does not name: 15 reactions and 30 genes.
The model file names no subsystems; reactions are grouped by the subsystem or pathway that their identifiers have in BiGG, VMH, KEGG or MetaCyc, so a group may be only a fragment of its pathway.
Identifiers like cdc:CD196_0388 are KEGG genes, often of other species, which seem to stand in for this genome's matching genes.

1. Fructose-Bisphosphate Aldolase, Putative, EC 4.1.2.13
   Glycerone-phosphate + Glyceraldehyde3-phosphate <-> D-fructose-1,6-bisphosphate  (cytosol)
   Genes: cdc:CD196_0388 or cdc:CD196_2932

2. Phosphofructokinase, EC 2.7.1.11
   ATP + D-fructose-6-phosphate <-> D-fructose-1,6-bisphosphate + ADP + H+  (cytosol)
   Genes: cdf:CD630_33950 or cdf:CD630_31100 or pdc:CDIF630_03359

3. Fructose-1,6-Bisphosphatase, Putative / D-Fructose-1,6-Bisphosphate 1-Phosphohydrolase, Putative / Fbpase, Putative, EC 3.1.3.11
   H2O + D-fructose-1,6-bisphosphate <-> Phosphate + D-fructose-6-phosphate  (cytosol)
   Genes: cdf:CD630_11910

4. D-Arabino-Hex-3-Ulose-6-Phosphate Isomerase, EC 5.3.1.27
   D-arabino-6-Phospho-hex-3-ulose <-> D-fructose-6-phosphate  (cytosol)
   Genes: ast:Asulf_00165 or mfv:Mfer_1158

5. Coenzyme B:coenzyme M:methanophenazine oxidoreductase, EC 1.8.98.1
   CoM-S-S-CoB + Dihydromethanophenazine <-> HTP + Methanophenazine + CoM  (cytosol)
   Genes: mhaz:BHR79_08975

6. dimethylamine:5-hydroxybenzimidazolylcobamide Co-methyltransferase, EC 2.1.1.249
   (CH3)2NH + CoM <-> Methyl CoM + Methanamine  (cytosol)
   Genes: psor:RSJ16_09065

7. Methylamine:L-glutamate N-methyltransferase, EC 2.1.1.21
   Methanamine + L-Glutamate <-> N-Methyl-L-glutamate + NH3  (cytosol)
   Genes: pdc:CDIF630_00947

8. rxn07849, EC 1.2.99.5
   Formylmethanofuran + H2O <-> Methanofuran + Formate  (cytosol)
   Genes: dfl:DFE_1350 or afg:AFULGI_00004370 or pdc:CDIF630_00293

9. Formate dehydrogenase (NADP+), EC 1.17.1.10, 1.2.1.43
   NADP + Formate -> NADPH + CO2  (cytosol)
   Genes: psel:GM415_12865 or chy:CHY_0733

10. carbon-monoxide,water:ferredoxin oxidoreductase, EC 1.2.7.4
   CO2 + 3 H+ + Reducedferredoxin <-> H2O + CO + Oxidizedferredoxin  (cytosol)
   Genes: twi:Thewi_0374 or cdf:CD630_01740 or cdf:CD630_01750 or tfr:BR63_06570 or dhy:DESAM_22496 or cdc:CD196_0661

11. Carbon Monoxide Dehydrogenase/Acetyl-Coa Synthase (Codh/Acs), EC 1.2.7.4, 1.2.99.2, 2.1.1.-
   CO + 5-Methyl-H4MPT + CoA -> H4MPT + Acetyl-CoA + H+  (cytosol)
   Genes: cdf:CD630_07260 or cdf:CD630_07250

12. 5,10-methylenetetrahydromethanopterin:glycine hydroxymethyltransferase, EC 2.1.2.-, 2.1.2.1
   L-Serine + H4MPT <-> 5,10-Methylenetetrahydromethanopterin + H2O + Glycine  (cytosol)
   Genes: cdf:CD630_28340 or cdf:CD630_27260

13. (2S)-Lactyl-2-Diphospho-5'-Guanosine:7,8-Didemethyl-8-Hydroxy-5-Deazariboflavin Lactylphosphotransferase, EC 2.7.8.28
   7,8-didemethyl-8-hydroxy-5-deazariboflavin + lactyl-(2)-diphospho-(5')-guanosine -> 10-[(2S,3S,4R)-5-{[(1S)-1-carboxylatoethyl phosphonato]oxy}-2,3,4-trihydroxypentyl]-8-hydroxy- 2,4-dioxo-2H,3H,4H,10H-pyrimido[4,5-b]quinolin-3-ide + H+ + GMP  (cytosol)
   Genes: mfv:Mfer_0319

14. L-glutamate:coenzyme F420-0 ligase (GDP-forming), EC 6.3.2.31
   10-[(2S,3S,4R)-5-{[(1S)-1-carboxylatoethyl phosphonato]oxy}-2,3,4-trihydroxypentyl]-8-hydroxy- 2,4-dioxo-2H,3H,4H,10H-pyrimido[4,5-b]quinolin-3-ide + L-Glutamate + GTP -> Coenzyme F420-1 + Phosphate + GDP + H+  (cytosol)
   Genes: kbs:EPA93_18905 or mst:Msp_1402 or rrd:RradSPS_0882

15. L-glutamate:coenzyme F420-1 ligase (GDP-forming), EC 6.3.2.34
   Coenzyme F420-1 + L-Glutamate + GTP -> Coenzyme F420 + Phosphate + GDP + H+  (cytosol)
   Genes: kbs:EPA93_18905 or mst:Msp_1402 or rrd:RradSPS_0882

Subsystem: Methane metabolism